Fatty Acid Metabolism in an organism or community that the file does not name
Subsystem of SRR9206274.asm1 (Gibbons-Lab/2021_microbiome_course_data), a genome-scale metabolic model of an organism or community that the file does not name. It holds 21 reactions and 11 genes.
The model file names no subsystems; reactions are grouped by the subsystem or pathway that their identifiers have in BiGG, VMH, KEGG or MetaCyc, so a group may be only a fragment of its pathway.

reaction | equation | compartment | EC | gene rule | PMID
3R 3 Hydroxypentanoyl CoA reductase | 3-Hydroxypentoyl-CoA + NADP+ → 3 Oxopentanoyl CoA + H+ + NADPH | cytosol | - | - | -
3 Oxopentanoyl CoA thiolase | 3 Oxopentanoyl CoA + CoA → Acetyl-CoA + Propanoyl-CoA | cytosol | - | - | -
3 hydroxyacyl CoA dehydratase  3 hydroxyheptanoyl CoA | H2O + Hep 2 enoyl CoA ⇌ 3 Hydroxyheptanoyl CoA | cytosol | - | k141_48_105 | -
3 hydroxyacyl CoA dehydrogenase   3 oxoheptaryl CoA | 3 Hydroxyheptanoyl CoA + NAD+ → 3 oxoheptanoyl CoA + H+ + NADH | cytosol | - | - | -
3 hydroxyacyl CoA dehydratase  3 hydroxy  4Z  decenyl CoA | 3 Hydroxy 4Z decenoyl CoA ⇌ 2 trans 4 cis decadienoyl CoA + H2O | cytosol | - | k141_48_105 | -
Linoleoyl-CoA hydrolase (18:2(9Z,12Z)) | H2O + Linoleic coenzyme A → CoA + H+ + Linoleic acid (all cis C18:2) n-6 | cytosol | 3.1.2.2 | - | -
Fatty acid  CoA ligase  tetradecenoate | ATP + CoA + Tetradecenoate (n-C14:1) → AMP + Diphosphate + Tetradecenoyl-CoA (n-C14:1CoA) | cytosol | 6.2.1.3 | k141_109_116 or k141_131_304 or k141_40_125 or k141_48_46 or k141_72_16 or k141_99_27 | -
Fatty acid  CoA ligase  hexanoate | ATP + CoA + Hexanoate (n-C6:0) → AMP + Hexanoyl-CoA (n-C6:0CoA) + Diphosphate | cytosol | - | k141_109_116 | -
Fatty acid oxidation (n-C16:0) | ATP + 8 CoA + 7 FAD + 7 H2O + Hexadecanoate (n-C16:0) + 7 NAD+ → 8 Acetyl-CoA + AMP + 7 FADH2 + 7 H+ + 7 NADH + Diphosphate | cytosol | - | - | -
Fatty acid synthase  n C140 | Dodecanoate (n-C12:0) + 3 H+ + Malonyl CoA + 2 NADPH → CO2 + CoA + H2O + 2 NADP+ + Tetradecanoate (n-C14:0) | cytosol | 2.3.1.85 | k141_115_3 | -
Fatty acid oxidation (tetradecanoate) | ATP + 7 CoA + 6 FAD + 6 H2O + 6 NAD+ + Tetradecanoate (n-C14:0) → 7 Acetyl-CoA + AMP + 6 FADH2 + 6 H+ + 6 NADH + Diphosphate | cytosol | - | - | -
3 hydroxyacyl CoA dehydrogenase  3 oxo  4Z  decenyl CoA | 3 Hydroxy 4Z decenoyl CoA + NAD+ → 3 oxo 4Z decenoyl CoA + H+ + NADH | cytosol | - | - | -
Long-Chain-Fatty-Acid Coenzyme A Ligase | ATP + CoA + Dodecanoate (n-C12:0) → AMP + Dodecanoyl-CoA (n-C12:0CoA) + Diphosphate | cytosol | - | k141_109_116 or k141_131_304 or k141_40_125 or k141_48_46 or k141_99_27 | -
Palmitoyl Coenzyme A Hydrolase | H2O + Vaccenyl coenzyme A → CoA + H+ + Vaccenic acid | cytosol | - | - | -
Malonyl-CoA Decarboxylase cytoplasmic | H+ + Malonyl CoA → Acetyl-CoA + CO2 | cytosol | 4.1.1.9 | k141_131_24 and k141_133_6 and k141_83_59 | -
Fatty acid CoA thioesterase  pentanoate | H2O + Pentanoyl-CoA → CoA + H+ + Pentanoate | cytosol | - | - | -
Fatty acid  CoA ligase  pentanoate | ATP + CoA + Pentanoate → AMP + Diphosphate + Pentanoyl-CoA | cytosol | - | k141_109_116 | -
Fatty acid CoA thioesterase  heptanoate | H2O + Heptanoyl-COA → CoA + H+ + Heptanoate | cytosol | - | - | -
Acyl-CoA synthetase (7:0) | ATP + CoA + Heptanoate → AMP + Heptanoyl-COA + Diphosphate | cytosol | - | k141_109_116 or k141_40_125 | -
Fatty acid CoA thioesterase  nonanoate | H2O + Nonanoyl CoA → CoA + H+ + Nonanoate | cytosol | - | - | -
Fatty acid  CoA ligase  nonanoic acid | ATP + CoA + Nonanoate → AMP + Nonanoyl CoA + Diphosphate | cytosol | - | k141_109_116 | -